One subsystem of Arabidopsis (sysbiolux/ISB705MetabolicNetworkModeling), a genome-scale metabolic model of Arabidopsis thaliana: 5 reactions and 5 genes.
The model file names no subsystems; reactions are grouped by the subsystem or pathway that their identifiers have in BiGG, VMH, KEGG or MetaCyc, so a group may be only a fragment of its pathway.

1. pfkB type carbohydrate kinase protein family
   ATP_c + Pyridoxal -> ADP_c + Pyridoxal phosphate  (cytosol)
   Genes: SOS4

2. pfkB type carbohydrate kinase protein family
   ATP_c + Pyridoxine -> ADP_c + Pyridoxine phosphate  (cytosol)
   Genes: SOS4

3. pfkB type carbohydrate kinase protein family
   ATP_c + Pyridoxamine -> ADP_c + Pyridoxamine phosphate  (cytosol)
   Genes: SOS4

4. phosphoserine aminotransferase, putative
   2-Oxoglutarate_c + O-Phospho-4-hydroxy-L-threonine <-> 2-Oxo-3-hydroxy-4-phosphobutanoate + L-Glutamate_c  (cytosol)
   Genes: AT2G17630 or PSAT

5. threonine synthase, putative
   H2O_c + O-Phospho-4-hydroxy-L-threonine -> 4-Hydroxy-L-threonine + Orthophosphate_c  (cytosol)
   Genes: AT1G72810 or MTO2

Genes: SOS4, AT2G17630, PSAT, AT1G72810, MTO2

Subsystem: Vitamin B6 metabolism